# O-Antigen nucleotide sugar biosynthesis - Lawsonia intracellularis PHE/MN1-00
KEGG pathway lip00541
Organism: Lawsonia intracellularis PHE/MN1-00 (Prokaryotes > Bacteria > Thermodesulfobacteriota > Lawsonia)
Projected from a reference pathway through KEGG orthologs, so not all of it need apply to this organism.
Class: Metabolism > Glycan biosynthesis and metabolism

## dTDP-L-Rha biosynthesis, Glc-1P => dTDP-L-Rha (module M00793, complete in this genome)
1. D-Glucose 1-phosphate => dTDP-glucose. dTTP + D-Glucose 1-phosphate <=> Diphosphate + dTDP-glucose (R02328, EC 2.7.7.24). Catalysed by glucose-1-phosphate thymidylyltransferase: LI0577.
2. dTDP-glucose => dTDP-4-oxo-6-deoxy-D-glucose. dTDP-glucose <=> dTDP-4-oxo-6-deoxy-D-glucose + H2O (R06513, EC 4.2.1.46). Catalysed by dTDP-glucose 4,6-dehydratase: rfbB (LI1066).
3. dTDP-4-oxo-6-deoxy-D-glucose <=> dTDP-4-dehydro-beta-L-rhamnose (R06514, EC 5.1.3.13). Catalysed by dTDP-4-dehydrorhamnose 3,5-epimerase: rfbC (LIC004).
4. dTDP-4-dehydro-beta-L-rhamnose => dTDP-L-rhamnose. dTDP-L-rhamnose + NADP+ <=> dTDP-4-dehydro-beta-L-rhamnose + NADPH + H+ (R02777, EC 1.1.1.133). Catalysed by dTDP-4-dehydrorhamnose reductase: rfbD (LI1065).

## GDP-D-Rha4N biosynthesis, Fru-6P => GDP-D-Rha4N (module M01006, complete in this genome)
1. D-Fructose 6-phosphate => D-Mannose 6-phosphate. D-Mannose 6-phosphate <=> D-Fructose 6-phosphate (R00772, EC 5.3.1.8). Catalysed by mannose-1-phosphate guanylyltransferase / mannose-6-phosphate isomerase: xanB (LI0984).
2. D-Mannose 6-phosphate <=> D-Mannose 1-phosphate (R01818, EC 5.4.2.8). Catalysed by phosphomannomutase / phosphoglucomutase: LI0674.
3. D-Mannose 1-phosphate <=> GDP-mannose. GTP + D-Mannose 1-phosphate <=> Diphosphate + GDP-mannose (R00885, EC 2.7.7.13). Catalysed by mannose-1-phosphate guanylyltransferase / mannose-6-phosphate isomerase: xanB.
4. GDP-mannose => GDP-4-dehydro-6-deoxy-D-mannose. GDP-mannose <=> GDP-4-dehydro-6-deoxy-D-mannose + H2O (R00888, EC 4.2.1.47). Catalysed by GDPmannose 4,6-dehydratase: gmd (LIC082).
5. GDP-4-dehydro-6-deoxy-D-mannose => GDP-4-amino-4,6-dideoxy-alpha-D-mannose. GDP-4-amino-4,6-dideoxy-alpha-D-mannose + 2-Oxoglutarate <=> GDP-4-dehydro-6-deoxy-D-mannose + L-Glutamate (R10460, EC 2.6.1.102). Catalysed by perosamine synthetase: LIB010, LIB016.

## UDP-ManNAc3NAcA biosynthesis, UDP-GlcNAc => UDP-ManNAc3NAcA (module M01035, partly present)
1. UDP-N-acetyl-alpha-D-glucosamine => UDP-N-acetyl-2-amino-2-deoxy-D-glucuronate. UDP-N-acetyl-alpha-D-glucosamine + 2 NAD+ + H2O <=> UDP-N-acetyl-2-amino-2-deoxy-D-glucuronate + 2 NADH + 2 H+ (R00421, EC 1.1.1.136). Catalysed by UDP-N-acetyl-D-glucosamine/UDP-N-acetyl-D-galactosamine dehydrogenase: LIC093.
2. UDP-N-acetyl-2-amino-2-deoxy-D-glucuronate => UDP-2-acetamido-2-deoxy-alpha-D-ribo-hex-3-uluronate. UDP-N-acetyl-2-amino-2-deoxy-D-glucuronate + NAD+ <=> UDP-2-acetamido-2-deoxy-alpha-D-ribo-hex-3-uluronate + NADH + H+ (R10140, EC 1.1.1.335). Catalysed by UDP-N-acetyl-2-amino-2-deoxyglucuronate dehydrogenase: LIC097.
3. UDP-2-acetamido-2-deoxy-alpha-D-ribo-hex-3-uluronate => UDP-2-acetamido-3-amino-2,3-dideoxy-alpha-D-glucuronate. UDP-2-acetamido-2-deoxy-alpha-D-ribo-hex-3-uluronate + L-Glutamate <=> UDP-2-acetamido-3-amino-2,3-dideoxy-alpha-D-glucuronate + 2-Oxoglutarate (R10141, EC 2.6.1.98). Catalysed by UDP-2-acetamido-2-deoxy-ribo-hexuluronate aminotransferase: LIC095.
4. UDP-2-acetamido-3-amino-2,3-dideoxy-alpha-D-glucuronate => UDP-2,3-diacetamido-2,3-dideoxy-alpha-D-glucuronate. Acetyl-CoA + UDP-2-acetamido-3-amino-2,3-dideoxy-alpha-D-glucuronate <=> CoA + UDP-2,3-diacetamido-2,3-dideoxy-alpha-D-glucuronate (R10100, EC 2.3.1.201). Catalysed by UDP-2-acetamido-3-amino-2,3-dideoxy-glucuronate N-acetyltransferase: LIC094.
5. UDP-2,3-diacetamido-2,3-dideoxy-alpha-D-glucuronate => UDP-2,3-diacetamido-2,3-dideoxy-alpha-D-mannuronate. Reaction R09600. No gene is listed for this step.

## Further reactions
* UDP-glucose => UDP-glucuronate. UDP-glucose + H2O + 2 NAD+ <=> UDP-glucuronate + 2 NADH + 2 H+ (R00286, EC 1.1.1.22). Catalysed by UDPglucose 6-dehydrogenase: ugd (LI0730), ugd (LIC014).
* UDP-N-acetyl-D-galactosamine => UDP-N-acetyl-D-galactosaminuronic acid. UDP-N-acetyl-D-galactosamine + 2 NAD+ + H2O <=> UDP-N-acetyl-D-galactosaminuronic acid + 2 NADH + 2 H+ (R06894, EC 1.1.1.-). Catalysed by UDP-N-acetyl-D-glucosamine/UDP-N-acetyl-D-galactosamine dehydrogenase: LIC093.
* GDP-4-dehydro-6-deoxy-D-mannose => GDP-L-fucose. GDP-L-fucose + NADP+ <=> GDP-4-dehydro-6-deoxy-D-mannose + NADPH + H+ (R05692, EC 1.1.1.271). Catalysed by GDP-L-fucose synthase: LIC080.
* D-Glucose 1-phosphate <=> UDP-glucose. UTP + D-Glucose 1-phosphate <=> Diphosphate + UDP-glucose (R00289, EC 2.7.7.9). Catalysed by UTP--glucose-1-phosphate uridylyltransferase: galU (LI0193).
* N-Acetyl-alpha-D-glucosamine 1-phosphate => UDP-N-acetyl-alpha-D-glucosamine. UTP + N-Acetyl-alpha-D-glucosamine 1-phosphate <=> Diphosphate + UDP-N-acetyl-alpha-D-glucosamine (R00416, EC 2.7.7.23). Catalysed by bifunctional UDP-N-acetylglucosamine pyrophosphorylase / glucosamine-1-phosphate N-acetyltransferase: glmU (LI0801).

## Other genes on the map
* galE (LIC023): nucleoside-diphosphate-sugar epimerases [K01784; EC 5.1.3.2]
* galE (LI0379): nucleoside-diphosphate-sugar epimerases [K01784; EC 5.1.3.2]
* galE (LIC023-2): nucleoside-diphosphate-sugar epimerases [K01784; EC 5.1.3.2]
* LI0580: nucleoside-diphosphate-sugar epimerases [K08679; EC 5.1.3.6]

## Modules complete in this genome
* CMP-KDO biosynthesis, ribulose-5P => CMP-KDO (M00063)
* ADP-LDmanHep biosynthesis, sedoheptulose-7P => ADP-LDmanHep (M00064)
* dTDP-L-Rha biosynthesis, Glc-1P => dTDP-L-Rha (M00793)
* GDP-L-Fuc biosynthesis, GDP-Man => GDP-L-Fuc (M01016)
* GDP-D-Rha4N biosynthesis, Fru-6P => GDP-D-Rha4N (M01006)
